iCN718 strain model 980514.3: Purine metabolism (De novo)
Organism: Acinetobacter baumannii strain 980514.3
14 reactions and 15 genes.

1. Glutamine phosphoribosyldiphosphate amidotransferase (GLUPRT), EC 2.4.2.14
   L-Glutamine + H2O + 5-Phospho-alpha-D-ribose 1-diphosphate => L-Glutamate + Diphosphate + 5-Phospho-beta-D-ribosylamine  (cytosol)
   Genes: ABAYE1280

2. Phosphoribosylamine---glycine ligase (PPRGL), EC 6.3.4.13
   ATP C10H12N5O13P3 + Glycine + 5-Phospho-beta-D-ribosylamine <=> ADP C10H12N5O10P2 + N1-(5-Phospho-D-ribosyl)glycinamide + 2 H+ + Phosphate  (cytosol)
   Genes: ABAYE1366

3. Phosphoribosylglycinamide formyltransferase (GARFT), EC 2.1.2.2
   10-Formyltetrahydrofolate + N1-(5-Phospho-D-ribosyl)glycinamide => N2-Formyl-N1-(5-phospho-D-ribosyl)glycinamide + H+ + 5,6,7,8-Tetrahydrofolate  (cytosol)
   Genes: ABAYE0888 or ABAYE2179

4. Phosphoribosylformylglycinamidine synthase (PRFGS), EC 6.3.5.3
   ATP C10H12N5O13P3 + N2-Formyl-N1-(5-phospho-D-ribosyl)glycinamide + L-Glutamine + H2O => ADP C10H12N5O10P2 + 2-(Formamido)-N1-(5-phospho-D-ribosyl)acetamidine + L-Glutamate + H+ + Phosphate  (cytosol)
   Genes: ABAYE0912

5. Phosphoribosylformylglycinamidine cyclo-ligase (PRFGCL), EC 6.3.3.1
   ATP C10H12N5O13P3 + 2-(Formamido)-N1-(5-phospho-D-ribosyl)acetamidine => ADP C10H12N5O10P2 + 5-amino-1-(5-phospho-D-ribosyl)imidazole + Phosphate  (cytosol)
   Genes: ABAYE0889

6. Phosphoribosylaminoimidazole carboxylase  ATP dependent (AIRC1)
   5-amino-1-(5-phospho-D-ribosyl)imidazole + ATP C10H12N5O13P3 + CO2 + H2O => 5-amino-1-(5-phospho-D-ribosyl)imidazole-4-carboxylate + ADP C10H12N5O10P2 + 2 H+ + Phosphate  (cytosol)
   Genes: ABAYE3871 and ABAYE3872

7. Phosphoribosylaminoimidazolesuccinocarboxamide synthase (PRASCSi), EC 6.3.2.6
   5-amino-1-(5-phospho-D-ribosyl)imidazole-4-carboxylate + L-Aspartate + ATP C10H12N5O13P3 <=> (S)-2-[5-Amino-1-(5-phospho-D-ribosyl)imidazole-4-carboxamido]succinate + ADP C10H12N5O10P2 + H+ + Phosphate  (cytosol)
   Genes: ABAYE0056

8. Adenylosuccinate lyase (ADSL2r), EC 4.3.2.2
   (S)-2-[5-Amino-1-(5-phospho-D-ribosyl)imidazole-4-carboxamido]succinate <=> 5-Amino-1-(5-Phospho-D-ribosyl)imidazole-4-carboxamide + Fumarate  (cytosol)
   Genes: ABAYE1039

9. Phosphoribosylaminoimidazolecarboxamide formyltransferase (AICART), EC 2.1.2.3
   10-Formyltetrahydrofolate + 5-Amino-1-(5-Phospho-D-ribosyl)imidazole-4-carboxamide <=> 5-Formamido-1-(5-phospho-D-ribosyl)imidazole-4-carboxamide + 5,6,7,8-Tetrahydrofolate  (cytosol)
   Genes: ABAYE1367

10. IMP cyclohydrolase (IMPC), EC 2.1.2.3, 3.5.4.10
   H2O + IMP <=> 5-Formamido-1-(5-phospho-D-ribosyl)imidazole-4-carboxamide  (cytosol)
   Genes: ABAYE1367

11. Adenylsuccinate lyase (ADSL1r), EC 4.3.2.2
   N6-(1,2-Dicarboxyethyl)-AMP <=> AMP C10H12N5O7P + Fumarate  (cytosol)
   Genes: ABAYE1039

12. Adenylosuccinate synthase (ADSS), EC 6.3.4.4
   L-Aspartate + GTP C10H12N5O14P3 + IMP => N6-(1,2-Dicarboxyethyl)-AMP + GDP C10H12N5O11P2 + 2 H+ + Phosphate  (cytosol)
   Genes: ABAYE2592

13. IMP dehydrogenase (IMPD), EC 1.1.1.205
   H2O + IMP + NAD+ => H+ + NADH + Xanthosine 5'-phosphate  (cytosol)
   Genes: ABAYE0166

14. GMP synthase (GMPS2), EC 6.3.5.2
   ATP C10H12N5O13P3 + L-Glutamine + H2O + Xanthosine 5'-phosphate => AMP C10H12N5O7P + L-Glutamate + GMP C10H12N5O8P + 2 H+ + Diphosphate  (cytosol)
   Genes: ABAYE1456 or ABAYE3740

Genes: ABAYE1280, ABAYE1366, ABAYE0888, ABAYE2179, ABAYE0912, ABAYE0889, ABAYE3871, ABAYE3872, ABAYE0056, ABAYE1039, ABAYE1367, ABAYE2592, ABAYE0166, ABAYE1456, ABAYE3740